Organism: Mus musculus
Category: Metabolic

Summary:
A triglyceride (TG, triacylglycerol, TAG, or triacylglyceride) is an ester derived from glycerol and three fatty acids. Triglycerides are the main constituents of body fat in humans and other animals, as well as vegetable fat. They are also present in the blood to enable the bidirectional transference of adipose fat and blood glucose from the liver, and are a major component of human skin oils (Wikipedia). De novo biosynthesis of triglycerides is also known as the phosphatidic acid pathway, and it is mainly associated with the liver and adipose tissue. All membrane-localized enzymes are coloured dark green in the image. First, dihydroxyacetone phosphate (or glycerone phosphate) from glycolysis is used by the cytosolic enzyme glycerol-3-phosphate dehydrogenase [NAD(+)] to synthesize sn-glycerol 3-phosphate. Second, the mitochondrial outer membrane enzyme glycerol-3-phosphate acyltransferase esterifies an acyl-group to the sn-1 position of sn-glycerol 3-phosphate to form 1-acyl-sn-glycerol 3-phosphate (lysophosphatidic acid or LPA). The next three steps are localized to the endoplasmic reticulum membrane. The enzyme 1-acyl-sn-glycerol-3-phosphate acyltransferase converts LPA into phosphatidic acid (1,2-diacyl-sn-glycerol 3-phosphate) by esterifying an acyl-group to the sn-2 position of the glycerol backbone. Next, magnesium-dependent phosphatidate phosphatase catalyzes the conversion of phosphatidic acid into diacylglycerol. Last, the enzyme diacylglycerol O-acyltransferase synthesizes triacylglycerol from diacylglycerol and a fatty acyl-CoA.

Steps:
1. NADH + Dihydroxyacetone phosphate + Hydrogen Ion => NAD + Glycerol 3-phosphate; catalyst: Glycerol-3-phosphate dehydrogenase [NAD(+)], cytoplasmic (Gpd1)
2. Docosanoyl-CoA + Glycerol 3-phosphate => Coenzyme A + LPA(22:0/0:0); catalyst: Glycerol-3-phosphate acyltransferase 1, mitochondrial (Gpam)
3. Transport: LPA(22:0/0:0) [Mitochondrial Outer Membrane] => LPA(22:0/0:0) [Endoplasmic Reticulum Membrane]
4. Stearoyl-CoA + LPA(22:0/0:0) => Coenzyme A + PA(22:0/18:0); catalyst: 1-acyl-sn-glycerol-3-phosphate acyltransferase beta (Agpat2)
5. Water + PA(22:0/18:0) => DG(22:0/18:0/0:0) + Phosphate; catalyst: Phosphatidate phosphatase LPIN1 (Lpin1)
6. Anteisoheneicosanoyl-CoA + DG(22:0/18:0/0:0) => Coenzyme A + TG(22:0/18:0/a-21:0); catalyst: Diacylglycerol O-acyltransferase 1 (Dgat1)

Linked pathways:
Glycolysis via Dihydroxyacetone phosphate

Proteins:
Diacylglycerol O-acyltransferase 1 (Dgat1, Q9Z2A7); Glycerol-3-phosphate acyltransferase 1, mitochondrial (Gpam, Q61586); Phosphatidate phosphatase LPIN1 (Lpin1, Q91ZP3); 1-acyl-sn-glycerol-3-phosphate acyltransferase beta (Agpat2, Q8K3K7); Glycerol-3-phosphate dehydrogenase [NAD(+)], cytoplasmic (Gpd1, P13707)

Metabolites:
Anteisoheneicosanoyl-CoA; Coenzyme A; DG(22:0/18:0/0:0); Dihydroxyacetone phosphate; Docosanoyl-CoA; Glycerol 3-phosphate; Hydrogen Ion; LPA(22:0/0:0); NAD; NADH; PA(22:0/18:0); Phosphate; Stearoyl-CoA; TG(22:0/18:0/a-21:0); Water

Pathway: De Novo Triacylglycerol Biosynthesis TG(22:0/18:0/a-21:0) (SMP0102553, PW103593)